One subsystem of MegaModel for ASV00007 from 2 GCFs (ModelSEED/ProjectNotebooks), a genome-scale metabolic model of Akkermansia muciniphila ATCC BAA-835: 3 reactions and 3 genes.
The model file names no subsystems; reactions are grouped by the subsystem or pathway that their identifiers have in BiGG, VMH, KEGG or MetaCyc, so a group may be only a fragment of its pathway.

- L-aspartate + ATP => 4-Phospho-L-aspartate + ADP in the cytosol. aspartate kinase, irreversible, encoded by 349741.6.2245.peg.
- L-homoserine + NAD+ <=> L-Aspartate 4-semialdehyde + H+ + NADH in the cytosol. homoserine dehydrogenase (NADH) (EC 1.1.1.3), encoded by 349741.6.2244.peg.
- 3-Phospho-D-glycerate + NAD+ <=> 3-phosphonatooxypyruvate(3-) + H+ + NADH in the cytosol. 3-Phospho-D-glycerateNAD+ 2-oxidoreductase (EC 1.1.1.95), encoded by 349741.6.800.peg.

Subsystem: Glycine, serine, alanine, and threonine metabolism